1386087.3 (emmamglass/PATHGENN): Toluene degradation
Organism: Neisseria meningitidis LNP21362
4 reactions and 3 genes.
The model file names no subsystems; reactions are grouped by the subsystem or pathway that their identifiers have in BiGG, VMH, KEGG or MetaCyc, so a group may be only a fragment of its pathway.
Identifiers like xba:C7S18_18470 are KEGG genes, often of other species, which seem to stand in for this genome's matching genes.

reaction | equation | compartment | EC | gene rule | PMID
rxn16084_c: Dienelactone Hydrolase | 2-Chloro-5-methyl-cis-dienelactone + H2O <-> 2-Chloro-5-methylmaleylacetate + H+ | cytosol | 3.1.1.45 | xba:C7S18_18470 or aua:M673_10040 | -
rxn16082_c: Dienelactone Hydrolase | 3-Chloro-2-methylmaleylacetate + H+ -> 3-Chloro-2-methyldienelactone + H2O | cytosol | 3.1.1.45 | xba:C7S18_18470 or aua:M673_10040 | -
rxn02540_c: Toluene,NADPH:oxogen oxidoreductase (2-hydroxylating) | Toluol + NADPH + O2 + H+ -> o-Cresol + H2O + NADP | cytosol | 1.14.13.7 | aql:BXU06_12775 | -
rxn02577_c: o-Cresol,NADPH:oxogen oxidoreductase (2-hydroxylating) | NADPH + O2 + H+ + o-Cresol -> 3-Methylcatechol + H2O + NADP | cytosol | 1.14.13.7 | aql:BXU06_12775 | -

Genes: xba:C7S18_18470, aua:M673_10040, aql:BXU06_12775